One subsystem of AGORA 1.03 Slackia piriformis YIT 12062, a genome-scale metabolic model of Slackia piriformis YIT 12062: 15 reactions and 17 genes.

- S-Adenosyl-L-homocysteine + Water <-> Adenosine + L-homocysteine in the cytosol. Adenosylhomocysteinase, encoded by g.27488.CDS.744.
- O-Acetyl-L-homoserine + Reduced thioredoxin + thiosulfate(2-) <-> acetate + proton + L-homocysteine + Sulfite + Oxidized thioredoxin in the cytosol. O-Acetyl-L-homoserine acetate-lyase, encoded by 742818.3.peg.531 or 742818.3.peg.841.
- O-Acetyl-L-serine + Reduced thioredoxin + thiosulfate(2-) <-> acetate + L-cysteine + proton + Sulfite + Oxidized thioredoxin in the cytosol. cysteine synthase (Thiosulfate), encoded by 742818.3.peg.363 or 742818.3.peg.56.
- 5-Methyltetrahydrofolate + L-homocysteine -> proton + L-methionine + 5,6,7,8-Tetrahydrofolate in the cytosol. Methionine Synthase (EC 2.1.1.13), encoded by 742818.3.peg.238.
- ATP + Water + L-methionine -> S-Adenosyl-L-methionine + hydrogenphosphate + Diphosphate in the cytosol. Methionine Adenosyltransferase (EC 2.5.1.6), encoded by g.27488.CDS.911.
- 5 Methyltetrahydropteroyltri L glutamate + L-homocysteine -> L-methionine + Tetrahydropteroyltri L glutamate in the cytosol. 5 methyltetrahydropteroyltriglutamate homocysteine S methyltransferase, encoded by 742818.3.peg.1840 or 742818.3.peg.237.
- S-Adenosyl-L-homocysteine + Water <-> Adenine + S-Ribosyl-L-homocysteine in the cytosol. S-adenosylhomocysteine nucleosidase reversible (EC 3.2.2.9), encoded by g.27488.CDS.1400 and g.27488.CDS.1400.
- Water + S-Ribosyl-L-homocysteine -> L-homocysteine + D-ribose in the cytosol. ribosylhomocysteinase, no gene assigned.
- S-Ribosyl-L-homocysteine -> 4,5-dihydroxy-2,3-pentanedione + L-homocysteine in the cytosol. S-ribosylhomocysteine cleavage enzyme (EC 4.4.1.21), encoded by g.27488.CDS.1377.
- O-Acetyl-L-homoserine + Hydrogen sulfide -> acetate + proton + L-homocysteine in the cytosol. O-acetylhomoserine (thiol)-lyase (EC 2.5.1.49), encoded by 742818.3.peg.531 or 742818.3.peg.841.
- L-homoserine + Succinyl-CoA -> Coenzyme A + O-Succinyl-L-homoserine in the cytosol. homoserine O-succinyltransferase (EC 2.3.1.46), encoded by 742818.3.peg.532.
- Hydrogen sulfide + O-Succinyl-L-homoserine -> proton + L-homocysteine + Succinate in the cytosol. O-succinylhomoserine lyase (H2S), irreversible (EC 2.5.1.-, 2.5.1.48), encoded by g.27488.CDS.162 or g.27488.CDS.246.
- 3-Mercaptolactate + Nicotinamide adenine dinucleotide <-> proton + 3-mercaptopyruvate + Nicotinamide adenine dinucleotide - reduced in the cytosol. 3-Mercaptolactate:NAD+ Oxidoreductase, encoded by g.27488.CDS.367 or g.27488.CDS.857.
- Acetyl-CoA + L-serine -> O-Acetyl-L-serine + Coenzyme A in the cytosol. Serine acetyltransferase (EC 2.3.1.30), encoded by 742818.3.peg.300.
- O-Acetyl-L-serine + Hydrogen sulfide -> acetate + L-cysteine + proton in the cytosol. cysteine synthase (EC 2.5.1.47, 2.5.1.65), encoded by 742818.3.peg.363 or 742818.3.peg.56.

Genes: g.27488.CDS.744, g.27488.CDS.1400, 742818.3.peg.531, 742818.3.peg.841, 742818.3.peg.363, 742818.3.peg.56, 742818.3.peg.532, g.27488.CDS.367, g.27488.CDS.857, g.27488.CDS.911, 742818.3.peg.238, 742818.3.peg.1840, 742818.3.peg.237, g.27488.CDS.1377, 742818.3.peg.300, g.27488.CDS.162, g.27488.CDS.246

Subsystem: Methionine and cysteine metabolism